One subsystem of P1_D11 (Mvgnu/glyclact), a genome-scale metabolic model of an organism or community that the file does not name: 4 reactions and 1 gene.
The model file names no subsystems; reactions are grouped by the subsystem or pathway that their identifiers have in BiGG, VMH, KEGG or MetaCyc, so a group may be only a fragment of its pathway.

1. ORNR
   Ornithine => D-Ornithine  (cytosol)
   Genes: IFHBDIEI_04160

2. O45AM
   D-Ornithine => (2R,4S)-2,4-diaminopentanoate + H+  (cytosol)

3. DOP1
   (2R,4S)-2,4-diaminopentanoate + H2O + NADP+ => 2-amino-4-oxopentanoate + NADPH + Ammonium  (cytosol)

4. A24T
   2-amino-4-oxopentanoate + CoA => Acetyl-CoA + D-Alanine  (cytosol)

Subsystem: D-Arginine and D-ornithine metabolism